Tyrosine, Tryptophan, and Phenylalanine Metabolism in Atlantibacter hermannii NBRC 105704
Subsystem of EMBL GEMs Atlantibacter hermannii NBRC 105704, a genome-scale metabolic model of Atlantibacter hermannii NBRC 105704. It holds 22 reactions and 26 genes.
The model file names no subsystems; reactions are grouped by the subsystem or pathway that their identifiers have in BiGG, VMH, KEGG or MetaCyc, so a group may be only a fragment of its pathway.

1. 3-deoxy-D-arabino-heptulosonate 7-phosphate synthetase (DDPA), EC 2.5.1.54
   D-Erythrose 4-phosphate + H2O + Phosphoenolpyruvate => 2-Dehydro-3-deoxy-D-arabino-heptonate 7-phosphate + Phosphate  (cytosol)
   Genes: I6G45_RS10485 or aroF or aroG

2. 3-dehydroquinate synthase (DHQS), EC 4.2.3.4
   2-Dehydro-3-deoxy-D-arabino-heptonate 7-phosphate => 3-Dehydroquinate + Phosphate  (cytosol)
   Genes: aroB

3. 3-dehydroquinate dehydratase, irreversible (DHQTi), EC 4.2.1.10
   3-Dehydroquinate => 3-Dehydroshikimate + H2O  (cytosol)
   Genes: aroQ

4. Shikimate dehydrogenase (SHK3Dr), EC 1.1.1.282
   3-Dehydroshikimate + H+ + Nicotinamide adenine dinucleotide phosphate - reduced <=> Nicotinamide adenine dinucleotide phosphate + Shikimate  (cytosol)
   Genes: aroE

5. Shikimate kinase (SHKK), EC 2.7.1.71
   ATP + Shikimate => ADP + H+ + Shikimate 5-phosphate  (cytosol)
   Genes: aroK or aroL

6. 3-phosphoshikimate 1-carboxyvinyltransferase (PSCVT), EC 2.5.1.19
   Phosphoenolpyruvate + Shikimate 5-phosphate <=> 5-O-(1-Carboxyvinyl)-3-phosphoshikimate + Phosphate  (cytosol)
   Genes: aroA

7. Chorismate synthase (CHORS), EC 4.2.3.5
   5-O-(1-Carboxyvinyl)-3-phosphoshikimate => Chorismate + Phosphate  (cytosol)
   Genes: aroC

8. Anthranilate synthase (ANS), EC 4.1.3.27
   Chorismate + L-Glutamine => Anthranilate + L-Glutamate + H+ + Pyruvate  (cytosol)
   Genes: (ybiB and I6G45_RS07925) or (trpD and I6G45_RS07925)

9. Anthranilate phosphoribosyltransferase (ANPRT), EC 2.4.2.18
   Anthranilate + 5-Phospho-alpha-D-ribose 1-diphosphate => Diphosphate + N-(5-Phospho-D-ribosyl)anthranilate  (cytosol)
   Genes: ybiB or trpD

10. Phosphoribosylanthranilate isomerase (irreversible) (PRAIi), EC 5.3.1.24
   N-(5-Phospho-D-ribosyl)anthranilate => 1-(2-Carboxyphenylamino)-1-deoxy-D-ribulose 5-phosphate  (cytosol)
   Genes: trpCF

11. Indole-3-glycerol-phosphate synthase (IGPS), EC 4.1.1.48
   1-(2-Carboxyphenylamino)-1-deoxy-D-ribulose 5-phosphate + H+ => C'-(3-Indolyl)-glycerol 3-phosphate + CO2 + H2O  (cytosol)
   Genes: trpCF

12. Tryptophan synthase (indoleglycerol phosphate) (TRPS1), EC 4.2.1.20
   C'-(3-Indolyl)-glycerol 3-phosphate + L-Serine => Glyceraldehyde 3-phosphate + H2O + L-Tryptophan  (cytosol)
   Genes: trpA and trpB

13. Tryptophanase (L-tryptophan) (TRPAS2), EC 4.1.99.1
   H2O + L-Tryptophan <=> Indole + Ammonium + Pyruvate  (cytosol)
   Genes: tnaA

14. Tryptophan synthase (indole) (TRPS2), EC 4.2.1.20
   Indole + L-Serine => H2O + L-Tryptophan  (cytosol)
   Genes: trpA and trpB

15. Tryptophan synthase (indoleglycerol phosphate) (TRPS3), EC 4.2.1.20
   C'-(3-Indolyl)-glycerol 3-phosphate => Glyceraldehyde 3-phosphate + Indole  (cytosol)
   Genes: trpA and trpB

16. Phenylalanine transaminase (PHETA1), EC 2.6.1.9
   2-Oxoglutarate + L-Phenylalanine <=> L-Glutamate + Phenylpyruvate  (cytosol)
   Genes: I6G45_RS09255 or I6G45_RS05060 or pdxR or I6G45_RS00175 or tyrB or I6G45_RS12480

17. Tyrosine transaminase (TYRTA), EC 2.6.1.1, 2.6.1.5, 2.6.1.57
   2-Oxoglutarate + L-Tyrosine <=> 3-(4-Hydroxyphenyl)pyruvate + L-Glutamate  (cytosol)
   Genes: I6G45_RS05060 or pdxR or tyrB or I6G45_RS12480

18. Chorismate mutase (CHORM), EC 5.4.99.5
   Chorismate => Prephenate  (cytosol)
   Genes: tyrA or pheA

19. Prephenate dehydrogenase (PPND), EC 1.3.1.12
   Nicotinamide adenine dinucleotide + Prephenate => 3-(4-Hydroxyphenyl)pyruvate + CO2 + Nicotinamide adenine dinucleotide - reduced  (cytosol)
   Genes: tyrA

20. Prephenate dehydratase (PPNDH), EC 4.2.1.91
   H+ + Prephenate => CO2 + H2O + Phenylpyruvate  (cytosol)
   Genes: pheA

21. Indole 3 pyruvate decarboxylase (INDPYRD), EC 4.1.1.74
   H+ + Indolepyruvate <=> CO2 + Indole 3 acetaldehyde  (cytosol)
   Genes: I6G45_RS14225

22. Phospho-L-tyrosine phosphatase (periplasmic) (TYRPpp)
   H2O + Phosphotyrosine => Phosphate + L-Tyrosine  (periplasm)

Genes: ybiB, trpD, I6G45_RS07925, tyrA, pheA, aroC, I6G45_RS10485, aroF, aroG, aroB, aroQ, trpCF, I6G45_RS14225, I6G45_RS09255, I6G45_RS05060, pdxR, I6G45_RS00175, tyrB, I6G45_RS12480, aroA, aroE, aroK, aroL, tnaA, trpA, trpB